Serinicoccus-marinus (paromita98/RECONSTRUCTION-OF-GENOME-SCALE-METABOLIC-MODEL): 1,4-dimethylbenzene degradation to 4-methylbenzoate
Organism: Serinicoccus marinus
14 reactions and 6 genes.

1. 4-hydroxybenzaldehyde:NAD+ oxidoreductase (rxn00957_c0), EC 1.2.1.28
   H2O + NAD + p-Hydroxybenzaldehyde <=> 2 H+ + NADH + 4-Hydroxybenzoate  (cytosol)
   Genes: NZ_CP043808_1_1169346_1170803 or NZ_CP043808_1_118565_117198 or NZ_CP043808_1_1243230_1244666

2. Aromatic alcohol:NAD+ oxidoreductase (rxn01293_c0), EC 1.1.1.90
   NAD + Phenylcarbinol <=> H+ + NADH + Benzaldehyde  (cytosol)

3. Benzaldehyde:NAD+ oxidoreductase (rxn01032_c0), EC 1.2.1.29
   H2O + NAD + Benzaldehyde <=> 2 H+ + NADH + Benzoate  (cytosol)
   Genes: NZ_CP043808_1_1169346_1170803 or NZ_CP043808_1_118433_117195 or NZ_CP043808_1_1233808_1234938 or NZ_CP043808_1_1243218_1244645

4. cyclohexanol:NAD+ oxidoreductase (rxn01597_c0), EC 1.1.1.90
   H+ + NADH + Cyclohexanone <=> NAD + Hexalin  (cytosol)

5. Phenylethylalcohol:NAD+ oxidoreductase (rxn01902_c0), EC 1.1.1.1
   NAD + 2-phenylethanol <=> H+ + NADH + alpha-Tolualdehyde  (cytosol)

6. 4-Hydroxyphenylethanol:NAD+ oxidoreductase (rxn02996_c0), EC 1.1.1.1
   NAD + Tyrosol <=> H+ + NADH + 4-Hydroxyphenylacetaldehyde  (cytosol)

7. p-Cumic alcohol:NAD+ oxidoreductase (rxn03547_c0), EC 1.1.1.90
   NAD + p-Cumic alcohol <=> H+ + NADH + Cuminaldehyde  (cytosol)

8. 4-Methylbenzyl alcohol:NAD+ oxidoreductase (rxn03594_c0), EC 1.1.1.90
   NAD + 4-Tolylcarbinol <=> H+ + NADH + p-Tolualdehyde  (cytosol)

9. p-Methylbenzaldehyde:NADP+ oxidoreductase (rxn03601_c0), EC 1.2.1.28
   H2O + NADP + p-Tolualdehyde <=> 2 H+ + NADPH + Toluate  (cytosol)
   Genes: NZ_CP043808_1_1169346_1170803

10. Benzyl alcohol dehydrogenase (rxn03649_c0), EC 1.1.1.90
   NAD + 3-methylbenzylalcohol <=> H+ + NADH + m-Tolualdehyde  (cytosol)

11. rxn03935 (rxn03935_c0), EC 1.2.1.28
   H2O + NADP + m-Tolualdehyde <=> 2 H+ + NADPH + m-toluate  (cytosol)
   Genes: NZ_CP043808_1_1169346_1170803

12. rxn03650 (rxn03650_c0), EC 1.1.1.90
   NAD + 2-Methylbenzyl alcohol <=> H+ + NADH + o-Tolualdehyde  (cytosol)

13. rxn03934 (rxn03934_c0), EC 1.2.1.28
   H2O + NADP + o-Tolualdehyde <=> 2 H+ + NADPH + o-Toluate  (cytosol)
   Genes: NZ_CP043808_1_1169346_1170803

14. 3-hydroxybenzaldehyde:NAD+ oxidoreductase (rxn07482_c0), EC 1.2.1.28
   H2O + NAD + 3-Hydroxybenzaldehyde <=> 2 H+ + NADH + 3-Hydroxybenzoate  (cytosol)
   Genes: NZ_CP043808_1_1169346_1170803 or NZ_CP043808_1_118565_117198 or NZ_CP043808_1_1243230_1244666

Genes: NZ_CP043808_1_1169346_1170803, NZ_CP043808_1_118565_117198, NZ_CP043808_1_1243230_1244666, NZ_CP043808_1_118433_117195, NZ_CP043808_1_1233808_1234938, NZ_CP043808_1_1243218_1244645